Citric Acid Cycle in an organism or community that the file does not name
Subsystem of SRR9222456.asm1 (Gibbons-Lab/2021_microbiome_course_data), a genome-scale metabolic model of an organism or community that the file does not name. It holds 9 reactions and 10 genes.
The model file names no subsystems; reactions are grouped by the subsystem or pathway that their identifiers have in BiGG, VMH, KEGG or MetaCyc, so a group may be only a fragment of its pathway.

1. Fumarase (FUM), EC 4.2.1.2
   Fumarate + H2O <-> L-Malate  (cytosol)
   Genes: k79_77_108 or (k79_77_107 and k79_77_108)

2. Malate dehydrogenase (MDH), EC 1.1.1.299, 1.1.1.37
   L-Malate + NAD+ <-> H+ + NADH + Oxaloacetate  (cytosol)
   Genes: k79_100_3 or k79_100_42 or k79_151_55

3. Citrate synthase (CS), EC 2.3.3.1, 2.3.3.16, 2.3.3.3
   Acetyl-CoA + H2O + Oxaloacetate -> Citrate + CoA + H+  (cytosol)
   Genes: k79_65_8

4. Aconitate hydratase (ACONT), EC 4.2.1.3
   Citrate <-> Isocitrate  (cytosol)
   Genes: k79_65_9

5. Aconitase (half-reaction B, Isocitrate hydro-lyase) (ACONTb), EC 4.2.1.3
   Cis-Aconitate + H2O <-> Isocitrate  (cytosol)
   Genes: k79_65_9

6. Isocitrate dehydrogenase (NADP) (ICDHyr), EC 1.1.1.42
   Isocitrate + NADP+ <-> 2-Oxoglutarate + CO2 + NADPH  (cytosol)
   Genes: k79_65_10

7. 2-Oxogluterate dehydrogenase (AKGDH), EC 1.2.1.52, 1.2.4.2, 1.8.1.4, 2.3.1.61
   2-Oxoglutarate + CoA + NAD+ -> CO2 + NADH + Succinyl-CoA  (cytosol)
   Genes: k79_128_69

8. Aconitase (half-reaction A, Citrate hydro-lyase) (ACONTa), EC 4.2.1.3
   Citrate <-> Cis-Aconitate + H2O  (cytosol)
   Genes: k79_65_9

9. Succinate dehydrogenase (SUCD1), EC 1.3.5.1
   FADH2 + Fumarate -> FAD + Succinate  (cytosol)
   Genes: k79_21_13

Genes: k79_65_9, k79_128_69, k79_65_8, k79_77_108, k79_77_107, k79_65_10, k79_100_3, k79_100_42, k79_151_55, k79_21_13